# Metabolic pathways - Halomonas sp. SH5A2 (part 4 of 8)
KEGG pathway hash01100
Organism: Halomonas sp. SH5A2 (Prokaryotes > Bacteria > other Gammaproteobacteria > Halomonas)
Genes are placed on KEGG's reference pathway by orthology. The organism may not use every step.

UDP-MurNAc biosynthesis, anhMurNAc => UDP-MurNAc (module M00996, complete in this genome)
1. 1,6-Anhydro-N-acetyl-beta-muramate <=> N-Acetylmuramic acid 6-phosphate. ATP + 1,6-Anhydro-N-acetyl-beta-muramate + H2O <=> ADP + N-Acetylmuramic acid 6-phosphate (R12755, EC 2.7.1.170). Catalysed by anhydro-N-acetylmuramic acid kinase: HXW73_01630.
2. N-Acetylmuramic acid 6-phosphate <=> N-Acetylmuramate. N-Acetylmuramic acid 6-phosphate + H2O <=> N-Acetylmuramate + Orthophosphate (R11785, EC 3.1.3.105). Catalysed by N-acetyl-D-muramate 6-phosphate phosphatase: HXW73_08725.
3. N-Acetylmuramate <=> N-Acetylmuramic acid alpha-1-phosphate. N-Acetylmuramate + ATP <=> N-Acetylmuramic acid alpha-1-phosphate + ADP (R11024, EC 2.7.1.221). Catalysed by N-acetylmuramate 1-kinase: HXW73_13415.
4. N-Acetylmuramic acid alpha-1-phosphate <=> UDP-N-acetylmuramate. N-Acetylmuramic acid alpha-1-phosphate + UTP <=> UDP-N-acetylmuramate + Diphosphate (R11025, EC 2.7.7.99). Catalysed by N-acetyl-alpha-D-muramate 1-phosphate uridylyltransferase: HXW73_13420.

Serine biosynthesis, glycerate-3P => serine (module M00020, complete in this genome)
1. 3-Phospho-D-glycerate <=> 3-Phosphonooxypyruvate. 3-Phospho-D-glycerate + NAD+ <=> 3-Phosphonooxypyruvate + NADH + H+ (R01513, EC 1.1.1.95). Catalysed by D-3-phosphoglycerate dehydrogenase / 2-oxoglutarate reductase: HXW73_16435, serA (HXW73_16620).
2. 3-Phosphonooxypyruvate <=> O-Phospho-L-serine. O-Phospho-L-serine + 2-Oxoglutarate <=> 3-Phosphonooxypyruvate + L-Glutamate (R04173, EC 2.6.1.52). Catalysed by phosphoserine aminotransferase: serC.
3. O-Phospho-L-serine <=> L-Serine. O-Phospho-L-serine + H2O <=> L-Serine + Orthophosphate (R00582, EC 3.1.3.3). Catalysed by phosphoserine phosphatase: serB (HXW73_06225).

Proline biosynthesis, glutamate => proline (module M00015, complete in this genome)
1. L-Glutamate <=> L-Glutamyl 5-phosphate. ATP + L-Glutamate <=> ADP + L-Glutamyl 5-phosphate (R00239, EC 2.7.2.11). Catalysed by glutamate 5-kinase: HXW73_01235.
2. L-Glutamyl 5-phosphate <=> L-Glutamate 5-semialdehyde. L-Glutamate 5-semialdehyde + Orthophosphate + NADP+ <=> L-Glutamyl 5-phosphate + NADPH + H+ (R03313, EC 1.2.1.41). Catalysed by glutamate-5-semialdehyde dehydrogenase: HXW73_10205.
3. L-Glutamate 5-semialdehyde <=> (S)-1-Pyrroline-5-carboxylate. L-Glutamate 5-semialdehyde <=> (S)-1-Pyrroline-5-carboxylate + H2O (R03314). Non-enzymatic.
4. (S)-1-Pyrroline-5-carboxylate <=> L-Proline. L-Proline + NADP+ <=> (S)-1-Pyrroline-5-carboxylate + NADPH + H+ (R01251, EC 1.5.1.2). Catalysed by pyrroline-5-carboxylate reductase: HXW73_01610.

UDP-Glc biosynthesis, Glc => UDP-Glc (module M00549, complete in this genome)
1. alpha-D-Glucose <=> alpha-D-Glucose 6-phosphate. Reaction R01786 (glk), as in step 1 of module M00001.
2. alpha-D-Glucose 6-phosphate <=> D-Glucose 1-phosphate. D-Glucose 1-phosphate <=> alpha-D-Glucose 6-phosphate (R00959, EC 5.4.2.2). Catalysed by phosphomannomutase / phosphoglucomutase: HXW73_02370.
3. D-Glucose 1-phosphate <=> UDP-glucose. UTP + D-Glucose 1-phosphate <=> Diphosphate + UDP-glucose (R00289, EC 2.7.7.9). Catalysed by UTP--glucose-1-phosphate uridylyltransferase: galU (HXW73_08735).

Betaine biosynthesis, choline => betaine (module M00555, complete in this genome)
1. Choline <=> Betaine aldehyde. Choline + Acceptor <=> Betaine aldehyde + Reduced acceptor (R01025, EC 1.1.99.1). Catalysed by choline dehydrogenase: betA (HXW73_07855).
2. Betaine aldehyde <=> Betaine. Betaine aldehyde + NAD+ + H2O <=> Betaine + NADH + 2 H+ (R02565, EC 1.2.1.8). Catalysed by betaine-aldehyde dehydrogenase: HXW73_04220, betB (HXW73_07860), HXW73_15325. Alternatively: Betaine aldehyde + NADP+ + H2O <=> Betaine + NADPH + 2 H+ (R02566, EC 1.2.1.8). Catalysed by betaine-aldehyde dehydrogenase: HXW73_04220, betB, HXW73_15325.

Dissimilatory nitrate reduction, nitrate => ammonia (module M00530, complete in this genome)
1. Nitrate <=> Nitrite. Nitrite + Acceptor + H2O <=> Nitrate + Reduced acceptor (R00798, EC 1.7.99.-). Catalysed by nitrate reductase / nitrite oxidoreductase, alpha subunit: HXW73_08330; nitrate reductase / nitrite oxidoreductase, beta subunit: narH (HXW73_08335); assimilatory nitrate reductase catalytic subunit: HXW73_12785; nitrate reductase gamma subunit: narI (HXW73_08345). Alternatively: Nitrate + Hydroquinone <=> Nitrite + Quinone + H2O (R09497, EC 1.7.5.1). Catalysed by nitrate reductase / nitrite oxidoreductase, alpha subunit: HXW73_08330; nitrate reductase / nitrite oxidoreductase, beta subunit: narH; nitrate reductase gamma subunit: narI.
2. Nitrite <=> Ammonia. Ammonia + 3 NAD+ + 2 H2O <=> Nitrite + 3 NADH + 3 H+ (R00787, EC 1.7.1.15, 1.7.1.4). Catalysed by nitrite reductase (NADH) large subunit: nirB (HXW73_12795); nitrite reductase (NADH) small subunit: nirD (HXW73_12800); nitrite reductase [NAD(P)H] large subunit: HXW73_12790.

Phosphatidylethanolamine (PE) biosynthesis, PA => PS => PE (module M00093, complete in this genome)
1. Phosphatidate <=> CDP-diacylglycerol. CTP + Phosphatidate <=> Diphosphate + CDP-diacylglycerol (R01799, EC 2.7.7.41). Catalysed by phosphatidate cytidylyltransferase: HXW73_02490.
2. CDP-diacylglycerol <=> Phosphatidylserine. CDP-diacylglycerol + L-Serine <=> CMP + Phosphatidylserine (R01800, EC 2.7.8.8). Catalysed by CDP-diacylglycerol---serine O-phosphatidyltransferase: pssA (HXW73_14875).
3. Phosphatidylserine <=> Phosphatidylethanolamine. Phosphatidylserine <=> Phosphatidylethanolamine + CO2 (R02055, EC 4.1.1.65). Catalysed by phosphatidylserine decarboxylase: psd (HXW73_06340).

Arginine biosynthesis, ornithine => arginine (module M00844, complete in this genome)
1. Carbamoyl phosphate + L-Ornithine <=> L-Citrulline. Carbamoyl phosphate + L-Ornithine <=> Orthophosphate + L-Citrulline (R01398, EC 2.1.3.3). Catalysed by ornithine carbamoyltransferase: argF (HXW73_11250).
2. L-Citrulline + L-Aspartate <=> N-(L-Arginino)succinate. ATP + L-Citrulline + L-Aspartate <=> AMP + Diphosphate + N-(L-Arginino)succinate (R01954, EC 6.3.4.5). Catalysed by argininosuccinate synthase: HXW73_08060.
3. N-(L-Arginino)succinate <=> L-Arginine + Fumarate. N-(L-Arginino)succinate <=> Fumarate + L-Arginine (R01086, EC 4.3.2.1). Catalysed by argininosuccinate lyase: argH (HXW73_17120).

Glutathione biosynthesis, glutamate => glutathione (module M00118, complete in this genome)
1. L-Glutamate <=> gamma-L-Glutamyl-L-cysteine. ATP + L-Glutamate + L-Cysteine <=> ADP + Orthophosphate + gamma-L-Glutamyl-L-cysteine (R00894, EC 6.3.2.2). Catalysed by glutamate---cysteine ligase: HXW73_05835.
2. gamma-L-Glutamyl-L-cysteine <=> Glutathione. ATP + gamma-L-Glutamyl-L-cysteine + Glycine <=> ADP + Orthophosphate + Glutathione (R00497, EC 6.3.2.3). Catalysed by glutathione synthase: gshB (HXW73_00240).

Phosphate acetyltransferase-acetate kinase pathway, acetyl-CoA => acetate (module M00579, complete in this genome)
1. Acetyl-CoA <=> Acetyl phosphate. Acetyl-CoA + Orthophosphate <=> CoA + Acetyl phosphate (R00230, EC 2.3.1.8). Catalysed by phosphate acetyltransferase: pta (HXW73_12540).
2. Acetyl phosphate <=> Acetate. ATP + Acetate <=> ADP + Acetyl phosphate (R00315, EC 2.7.2.1). Catalysed by acetate kinase: HXW73_12535.

Proline degradation, proline => glutamate (module M00970, complete in this genome)
1. L-Proline <=> (S)-1-Pyrroline-5-carboxylate. L-Proline + Quinone <=> (S)-1-Pyrroline-5-carboxylate + Hydroquinone (R01253, EC 1.5.5.2). Catalysed by RHH-type transcriptional regulator, proline utilization regulon repressor / proline dehydrogenase / delta 1-pyrroline-5-carboxylate dehydrogenase: putA (HXW73_10820).
2. (S)-1-Pyrroline-5-carboxylate <=> L-Glutamate 5-semialdehyde. L-Glutamate 5-semialdehyde <=> (S)-1-Pyrroline-5-carboxylate + H2O (R03314). Non-enzymatic.
3. L-Glutamate 5-semialdehyde <=> L-Glutamate. L-Glutamate 5-semialdehyde + NADP+ + H2O <=> L-Glutamate + NADPH + H+ (R13148, EC 1.2.1.88). Catalysed by RHH-type transcriptional regulator, proline utilization regulon repressor / proline dehydrogenase / delta 1-pyrroline-5-carboxylate dehydrogenase: putA.

Tetrahydrofolate biosynthesis, GTP => THF (module M00126, partly present)
1. GTP <=> Formamidopyrimidine nucleoside triphosphate. GTP + H2O <=> Formamidopyrimidine nucleoside triphosphate (R00428, EC 3.5.4.16). Catalysed by GTP cyclohydrolase IA: folE (HXW73_07995).
2. Formamidopyrimidine nucleoside triphosphate <=> 2,5-Diaminopyrimidine nucleoside triphosphate. Formamidopyrimidine nucleoside triphosphate + H2O <=> 2,5-Diaminopyrimidine nucleoside triphosphate + Formate (R05046, EC 3.5.4.16). Catalysed by GTP cyclohydrolase IA: folE.
3. 2,5-Diaminopyrimidine nucleoside triphosphate <=> 2,5-Diamino-6-(5'-triphosphoryl-3',4'-trihydroxy-2'-oxopentyl)-amino-4-oxopyrimidine (R05048, EC 3.5.4.16). Catalysed by GTP cyclohydrolase IA: folE.
4. 2,5-Diamino-6-(5'-triphosphoryl-3',4'-trihydroxy-2'-oxopentyl)-amino-4-oxopyrimidine <=> 7,8-Dihydroneopterin 3'-triphosphate. 7,8-Dihydroneopterin 3'-triphosphate + H2O <=> 2,5-Diamino-6-(5'-triphosphoryl-3',4'-trihydroxy-2'-oxopentyl)-amino-4-oxopyrimidine (R04639, EC 3.5.4.16). Catalysed by GTP cyclohydrolase IA: folE.
5. 7,8-Dihydroneopterin 3'-triphosphate <=> Dihydroneopterin phosphate. Reaction R04638. No gene is listed for this step.
6. Dihydroneopterin phosphate <=> 7,8-Dihydroneopterin. Reaction R04621. No gene is listed for this step.
7. 7,8-Dihydroneopterin <=> 6-(Hydroxymethyl)-7,8-dihydropterin. 7,8-Dihydroneopterin <=> Glycolaldehyde + 6-(Hydroxymethyl)-7,8-dihydropterin (R03504, EC 4.1.2.25). Catalysed by 7,8-dihydroneopterin aldolase/epimerase/oxygenase: folB (HXW73_13370).
8. 6-(Hydroxymethyl)-7,8-dihydropterin <=> 6-Hydroxymethyl-7,8-dihydropterin diphosphate. ATP + 6-(Hydroxymethyl)-7,8-dihydropterin <=> AMP + 6-Hydroxymethyl-7,8-dihydropterin diphosphate (R03503, EC 2.7.6.3). Catalysed by 2-amino-4-hydroxy-6-hydroxymethyldihydropteridine diphosphokinase: folK (HXW73_01550), folK (HXW73_13375), folK (HXW73_16585).
9. From the product of step 7: 6-(Hydroxymethyl)-7,8-dihydropterin <=> Dihydropteroate. 6-(Hydroxymethyl)-7,8-dihydropterin + 4-Aminobenzoate <=> Dihydropteroate + H2O (R03066, EC 2.5.1.15). Catalysed by dihydropteroate synthase: folP (HXW73_01460).
10. From the product of step 8: 6-Hydroxymethyl-7,8-dihydropterin diphosphate <=> Dihydropteroate. 6-Hydroxymethyl-7,8-dihydropterin diphosphate + 4-Aminobenzoate <=> Diphosphate + Dihydropteroate (R03067, EC 2.5.1.15). Catalysed by dihydropteroate synthase: folP.
11. Dihydropteroate <=> Dihydrofolate. ATP + Dihydropteroate + L-Glutamate <=> ADP + Orthophosphate + Dihydrofolate (R02237, EC 6.3.2.12, 6.3.2.17). Catalysed by dihydrofolate synthase / folylpolyglutamate synthase: folC (HXW73_09860).
12. Dihydrofolate <=> Tetrahydrofolate. Tetrahydrofolate + NAD+ <=> Dihydrofolate + NADH + H+ (R00936, EC 1.5.1.3). Catalysed by dihydrofolate reductase: HXW73_05905. Alternatively: Tetrahydrofolate + NADP+ <=> Dihydrofolate + NADPH + H+ (R00939, EC 1.5.1.3). Catalysed by dihydrofolate reductase: HXW73_05905.

Cobalamin biosynthesis, aerobic, uroporphyrinogen III => precorrin 2 => cobyrinate a,c-diamide (module M00925, partly present)
1. Uroporphyrinogen III <=> Precorrin 2. Reaction R03194 (cobA, HXW73_17140), as in step 6 of module M00846.
2. Precorrin 2 <=> Precorrin 3A. S-Adenosyl-L-methionine + Precorrin 2 <=> S-Adenosyl-L-homocysteine + Precorrin 3A + H+ (R03948, EC 2.1.1.130). Catalysed by precorrin-2/cobalt-factor-2 C20-methyltransferase: cobI (HXW73_10455).
3. Precorrin 3A <=> Precorrin 3B. Precorrin 3A + Oxygen + NADH + H+ <=> Precorrin 3B + NAD+ + H2O (R05217, EC 1.14.13.83). Catalysed by precorrin-3B synthase: HXW73_10465.
4. Precorrin 3B <=> Precorrin 4. S-Adenosyl-L-methionine + Precorrin 3B <=> S-Adenosyl-L-homocysteine + Precorrin 4 (R05180, EC 2.1.1.131). Catalysed by precorrin-3B C17-methyltransferase / cobalt-factor III methyltransferase: cobJ (HXW73_10450).
5. Precorrin 4 <=> Precorrin 5. S-Adenosyl-L-methionine + Precorrin 4 <=> S-Adenosyl-L-homocysteine + Precorrin 5 (R05181, EC 2.1.1.133). Catalysed by precorrin-4/cobalt-precorrin-4 C11-methyltransferase: cobM (HXW73_10430).
6. Precorrin 5 <=> Precorrin 6X. Precorrin 6X + Acetate + S-Adenosyl-L-homocysteine <=> Precorrin 5 + S-Adenosyl-L-methionine + H2O (R05219, EC 2.1.1.152). Catalysed by precorrin-6A synthase: HXW73_10425.
7. Precorrin 6X <=> Precorrin 6Y. Precorrin 6Y + NADP+ <=> Precorrin 6X + NADPH + H+ (R05150, EC 1.3.1.54). Catalysed by precorrin-6A/cobalt-precorrin-6A reductase: HXW73_10445.
8. Precorrin 6Y <=> Precorrin 8X. 2 S-Adenosyl-L-methionine + Precorrin 6Y <=> 2 S-Adenosyl-L-homocysteine + Precorrin 8X + CO2 (R05149, EC 2.1.1.132). Catalysed by precorrin-6B C5,15-methyltransferase / cobalt-precorrin-6B C5,C15-methyltransferase: cbiE (HXW73_10440).
9. Precorrin 8X <=> Hydrogenobyrinate (R05177, EC 5.4.99.61). Catalysed by precorrin-8X/cobalt-precorrin-8 methylmutase: HXW73_10460.
10. Hydrogenobyrinate <=> Hydrogenobyrinate a,c diamide. Hydrogenobyrinate + 2 L-Glutamine + 2 ATP + 2 H2O <=> Hydrogenobyrinate a,c diamide + 2 Orthophosphate + 2 L-Glutamate + 2 ADP (R05224, EC 6.3.5.9). Catalysed by cobyrinic acid a,c-diamide synthase: HXW73_10480.
11. Hydrogenobyrinate a,c diamide <=> Cob(II)yrinate a,c diamide. Hydrogenobyrinate a,c diamide + Cobalt ion + ATP + H2O <=> Cob(II)yrinate a,c diamide + Orthophosphate + ADP + H+ (R05227, EC 6.6.1.2). Catalysed by cobaltochelatase CobN: cobN (HXW73_10470).

Cobalamin biosynthesis, anaerobic, uroporphyrinogen III => sirohydrochlorin => cobyrinate a,c-diamide (module M00924, partly present)
1. Uroporphyrinogen III <=> Precorrin 2. Reaction R03194 (cobA, HXW73_17140), as in step 6 of module M00846.
2. Precorrin 2 <=> Sirohydrochlorin. Reaction R03947 (cobA), as in step 7 of module M00846.
3. Sirohydrochlorin <=> Cobalt-sirohydrochlorin. Reaction R05807. No gene is listed for this step.
4. Cobalt-sirohydrochlorin <=> Cobalt-factor III. Cobalt-sirohydrochlorin + S-Adenosyl-L-methionine <=> Cobalt-factor III + S-Adenosyl-L-homocysteine (R05808, EC 2.1.1.151). Catalysed by precorrin-2/cobalt-factor-2 C20-methyltransferase: cobI.
5. Cobalt-factor III <=> Cobalt-precorrin 4. S-Adenosyl-L-methionine + Cobalt-factor III + Reduced acceptor <=> S-Adenosyl-L-homocysteine + Cobalt-precorrin 4 + Acceptor (R11580, EC 2.1.1.272). Catalysed by precorrin-3B C17-methyltransferase / cobalt-factor III methyltransferase: cobJ.
6. Cobalt-precorrin 4 <=> Cobalt-precorrin 5A. Cobalt-precorrin 4 + S-Adenosyl-L-methionine <=> Cobalt-precorrin 5A + S-Adenosyl-L-homocysteine (R05810, EC 2.1.1.271). Catalysed by precorrin-4/cobalt-precorrin-4 C11-methyltransferase: cobM.
7. Cobalt-precorrin 5A <=> Cobalt-precorrin 5B. Cobalt-precorrin 5A + H2O <=> Cobalt-precorrin 5B + Acetaldehyde (R07772, EC 3.7.1.12). Catalysed by cobalt-precorrin 5A hydrolase: HXW73_10435.
8. Cobalt-precorrin 5B <=> Cobalt-precorrin 6. Reaction R07773. No gene is listed for this step.
9. Cobalt-precorrin 6 <=> Cobalt-dihydro-precorrin 6. Cobalt-precorrin 6 + NADH + H+ <=> Cobalt-dihydro-precorrin 6 + NAD+ (R05812, EC 1.3.1.106). Catalysed by precorrin-6A/cobalt-precorrin-6A reductase: HXW73_10445.
10. Cobalt-dihydro-precorrin 6 <=> Cobalt-precorrin 7. Cobalt-dihydro-precorrin 6 + S-Adenosyl-L-methionine <=> Cobalt-precorrin 7 + S-Adenosyl-L-homocysteine + CO2 (R07774, EC 2.1.1.196). Catalysed by precorrin-6B C5,15-methyltransferase / cobalt-precorrin-6B C5,C15-methyltransferase: cbiE.
11. Cobalt-precorrin 7 <=> Cobalt-precorrin 8. Cobalt-precorrin 7 + S-Adenosyl-L-methionine <=> Cobalt-precorrin 8 + S-Adenosyl-L-homocysteine (R07775, EC 2.1.1.289). Catalysed by precorrin-6B C5,15-methyltransferase / cobalt-precorrin-6B C5,C15-methyltransferase: cbiE.
12. Cobalt-precorrin 8 <=> Cobyrinate (R05814, EC 5.4.99.60). Catalysed by precorrin-8X/cobalt-precorrin-8 methylmutase: HXW73_10460.
13. Cobyrinate <=> Cob(II)yrinate a,c diamide. Cobyrinate + 2 L-Glutamine + 2 ATP + 2 H2O <=> Cob(II)yrinate a,c diamide + 2 L-Glutamate + 2 ADP + 2 Orthophosphate (R05815, EC 6.3.5.11). Catalysed by cobyrinic acid a,c-diamide synthase: HXW73_10480.

Pentose phosphate pathway (Pentose phosphate cycle) (module M00004, partly present)
1. beta-D-Glucose 6-phosphate <=> D-Glucono-1,5-lactone 6-phosphate. Reaction R02736 (zwf), as in step 1 of module M00008. Alternatively: beta-D-Glucose 6-phosphate + NAD+ <=> D-Glucono-1,5-lactone 6-phosphate + NADH + H+ (R10907, EC 1.1.1.363). Catalysed by glucose-6-phosphate 1-dehydrogenase: zwf.
2. D-Glucono-1,5-lactone 6-phosphate <=> 6-Phospho-D-gluconate. Reaction R02035 (pgl), as in step 2 of module M00008.
3. 6-Phospho-D-gluconate <=> D-Ribulose 5-phosphate. Reaction R01528 or R10221. No gene is listed for this step.
4. D-Ribulose 5-phosphate <=> D-Xylulose 5-phosphate. Reaction R01529 (rpe), as in step 4 of module M00007.
5. From the product of step 3: D-Ribulose 5-phosphate <=> D-Ribose 5-phosphate. Reaction R01056 (rpiA), as in step 5 of module M00007.
6. D-Ribose 5-phosphate + D-Xylulose 5-phosphate <=> Sedoheptulose 7-phosphate + D-Glyceraldehyde 3-phosphate. Reaction R01641 (tkt), as in step 3 of module M00007.
7. Sedoheptulose 7-phosphate + D-Glyceraldehyde 3-phosphate <=> D-Erythrose 4-phosphate + D-Fructose 6-phosphate. Reaction R08575 (tal), as in step 2 of module M00007.
8. D-Erythrose 4-phosphate + D-Xylulose 5-phosphate <=> D-Fructose 6-phosphate + D-Glyceraldehyde 3-phosphate. Reaction R01067 (tkt), as in step 1 of module M00007.
9. D-Fructose 6-phosphate <=> alpha-D-Glucose 6-phosphate. Reaction R13199 (pgi), as in step 2 of module M00001.
10. alpha-D-Glucose 6-phosphate <=> beta-D-Glucose 6-phosphate (R02739, EC 5.1.3.15, 5.3.1.9). Catalysed by glucose-6-phosphate 1-epimerase: HXW73_11840; glucose-6-phosphate isomerase: pgi.

KDO2-lipid A biosynthesis, Raetz pathway, LpxL-LpxM type (module M00060, partly present)
1. UDP-N-acetyl-alpha-D-glucosamine <=> UDP-3-O-(3-hydroxytetradecanoyl)-N-acetylglucosamine. (3R)-3-Hydroxytetradecanoyl-[acyl-carrier protein] + UDP-N-acetyl-alpha-D-glucosamine <=> Acyl-carrier protein + UDP-3-O-(3-hydroxytetradecanoyl)-N-acetylglucosamine (R04567, EC 2.3.1.129). Catalysed by UDP-N-acetylglucosamine acyltransferase: lpxA (HXW73_02525).
2. UDP-3-O-(3-hydroxytetradecanoyl)-N-acetylglucosamine <=> UDP-3-O-(3-hydroxytetradecanoyl)-D-glucosamine. UDP-3-O-(3-hydroxytetradecanoyl)-N-acetylglucosamine + H2O <=> UDP-3-O-(3-hydroxytetradecanoyl)-D-glucosamine + Acetate (R04587, EC 3.5.1.108). Catalysed by UDP-3-O-[3-hydroxymyristoyl] N-acetylglucosamine deacetylase: HXW73_06790.
3. UDP-3-O-(3-hydroxytetradecanoyl)-D-glucosamine <=> UDP-2,3-bis(3-hydroxytetradecanoyl)glucosamine. UDP-3-O-(3-hydroxytetradecanoyl)-D-glucosamine + (3R)-3-Hydroxytetradecanoyl-[acyl-carrier protein] <=> UDP-2,3-bis(3-hydroxytetradecanoyl)glucosamine + Acyl-carrier protein (R04550, EC 2.3.1.191). Catalysed by UDP-3-O-[3-hydroxymyristoyl] glucosamine N-acyltransferase: lpxD (HXW73_02515).
4. UDP-2,3-bis(3-hydroxytetradecanoyl)glucosamine <=> Lipid X. UDP-2,3-bis(3-hydroxytetradecanoyl)glucosamine + H2O <=> UMP + Lipid X (R04549, EC 3.6.1.54). Catalysed by UDP-2,3-diacylglucosamine hydrolase: HXW73_09295.
5. UDP-2,3-bis(3-hydroxytetradecanoyl)glucosamine + Lipid X <=> Lipid A disaccharide. UDP-2,3-bis(3-hydroxytetradecanoyl)glucosamine + Lipid X <=> UDP + Lipid A disaccharide (R04606, EC 2.4.1.182). Catalysed by lipid-A-disaccharide synthase: lpxB (HXW73_02530).
6. Lipid A disaccharide <=> 2,3,2'3'-Tetrakis(3-hydroxytetradecanoyl)-D-glucosaminyl-1,6-beta-D-glucosamine 1,4'-bisphosphate. ATP + Lipid A disaccharide <=> ADP + 2,3,2'3'-Tetrakis(3-hydroxytetradecanoyl)-D-glucosaminyl-1,6-beta-D-glucosamine 1,4'-bisphosphate (R04657, EC 2.7.1.130). Catalysed by tetraacyldisaccharide 4'-kinase: HXW73_06855.
7. 2,3,2'3'-Tetrakis(3-hydroxytetradecanoyl)-D-glucosaminyl-1,6-beta-D-glucosamine 1,4'-bisphosphate <=> 3-Deoxy-D-manno-octulosonyl-lipid IV(A). 2,3,2'3'-Tetrakis(3-hydroxytetradecanoyl)-D-glucosaminyl-1,6-beta-D-glucosamine 1,4'-bisphosphate + CMP-3-deoxy-D-manno-octulosonate <=> 3-Deoxy-D-manno-octulosonyl-lipid IV(A) + CMP (R04658, EC 2.4.99.12). Catalysed by 3-deoxy-D-manno-octulosonic-acid transferase: waaA (HXW73_00115).
8. 3-Deoxy-D-manno-octulosonyl-lipid IV(A) <=> KDO2-lipid IVA. 3-Deoxy-D-manno-octulosonyl-lipid IV(A) + CMP-3-deoxy-D-manno-octulosonate <=> KDO2-lipid IVA + CMP (R05074, EC 2.4.99.13). Catalysed by 3-deoxy-D-manno-octulosonic-acid transferase: waaA.
9. KDO2-lipid IVA <=> Lauroyl-KDO2-lipid IV(A). Dodecanoyl-[acyl-carrier protein] + KDO2-lipid IVA <=> Lauroyl-KDO2-lipid IV(A) + Acyl-carrier protein (R05146, EC 2.3.1.241). Catalysed by Kdo2-lipid IVA lauroyltransferase/acyltransferase: HXW73_12305, lpxL (HXW73_13440).
10. Lauroyl-KDO2-lipid IV(A) <=> KDO2-lipid A. Reaction R05075. No gene is listed for this step.

Methionine biosynthesis, aspartate => homoserine => methionine (module M00017, partly present)
1. L-Aspartate <=> 4-Phospho-L-aspartate. Reaction R00480 (HXW73_03620), as in step 1 of module M00016.
2. 4-Phospho-L-aspartate <=> L-Aspartate 4-semialdehyde. Reaction R02291 (asd), as in step 2 of module M00016.
3. L-Aspartate 4-semialdehyde <=> L-Homoserine. Reaction R01773 (HXW73_02240), as in step 3 of module M00018. Alternatively: Reaction R01775 (HXW73_02240), as in step 3 of module M00018.
4. L-Homoserine <=> O-Succinyl-L-homoserine. Succinyl-CoA + L-Homoserine <=> CoA + O-Succinyl-L-homoserine (R01777, EC 2.3.1.46). Catalysed by homoserine O-acetyltransferase/O-succinyltransferase: HXW73_01600, HXW73_03430.
5. O-Succinyl-L-homoserine <=> L-Cystathionine. Reaction R03260. No gene is listed for this step.
6. From the product of step 3: L-Homoserine <=> O-Phospho-L-homoserine. Reaction R01771 (HXW73_01950), as in step 4 of module M00018.
7. O-Phospho-L-homoserine <=> L-Cystathionine. Reaction R13363. No gene is listed for this step.
8. L-Cystathionine <=> L-Homocysteine. L-Cystathionine + H2O <=> L-Homocysteine + Ammonia + Pyruvate (R01286, EC 4.4.1.13). Catalysed by cysteine-S-conjugate beta-lyase: HXW73_14975.
9. L-Homocysteine <=> L-Methionine. 5-Methyltetrahydrofolate + L-Homocysteine <=> Tetrahydrofolate + L-Methionine (R00946, EC 2.1.1.13). Catalysed by 5-methyltetrahydrofolate--homocysteine methyltransferase: metH (HXW73_08845). Alternatively: 5-Methyltetrahydropteroyltri-L-glutamate + L-Homocysteine <=> Tetrahydropteroyltri-L-glutamate + L-Methionine (R04405, EC 2.1.1.14). Catalysed by 5-methyltetrahydropteroyltriglutamate--homocysteine methyltransferase: metE (HXW73_14525).

Reductive citrate cycle (Arnon-Buchanan cycle) (module M00173, partly present)
1. Acetyl-CoA <=> Pyruvate. Reaction R01196 or R10866. No gene is listed for this step.
2. Pyruvate <=> Phosphoenolpyruvate. ATP + Pyruvate + H2O <=> AMP + Phosphoenolpyruvate + Orthophosphate (R00199, EC 2.7.9.2). Catalysed by pyruvate, water dikinase: ppsA (HXW73_09625).
3. Phosphoenolpyruvate <=> Oxaloacetate. Orthophosphate + Oxaloacetate <=> H2O + Phosphoenolpyruvate + CO2 (R00345, EC 4.1.1.31). Catalysed by phosphoenolpyruvate carboxylase: ppc (HXW73_07160).
4. Oxaloacetate <=> (S)-Malate. Reaction R00342 (HXW73_05860), as in step 10 of module M00009.
5. (S)-Malate <=> Fumarate. Reaction R01082 (HXW73_08625, HXW73_09755), as in step 9 of module M00009.
6. Fumarate <=> Succinate. Reaction R02164 (HXW73_11950, HXW73_11945, sdhC, sdhD), as in step 8 of module M00009.
7. Succinate <=> Succinyl-CoA. Reaction R00405 (sucD, sucC), as in step 7 of module M00009.
8. Succinyl-CoA <=> 2-Oxoglutarate. Reaction R01197. No gene is listed for this step.
9. 2-Oxoglutarate <=> Isocitrate. Reaction R00267 (HXW73_05495), as in step 3 of module M00009.
10. Isocitrate <=> cis-Aconitate. Reaction R01900 (acnA, HXW73_16475, acnB), as in step 2 of module M00009.
11. cis-Aconitate <=> Citrate. Reaction R01325 (acnA, HXW73_16475, acnB), as in step 2 of module M00009.
12. Citrate <=> (3S)-Citryl-CoA. Reaction R01322. No gene is listed for this step.
13. (3S)-Citryl-CoA <=> Oxaloacetate + Acetyl-CoA. Reaction R00354. No gene is listed for this step.

C5 isoprenoid biosynthesis, non-mevalonate pathway (module M00096, partly present)
1. D-Glyceraldehyde 3-phosphate + Pyruvate <=> 1-Deoxy-D-xylulose 5-phosphate. Pyruvate + D-Glyceraldehyde 3-phosphate <=> 1-Deoxy-D-xylulose 5-phosphate + CO2 (R05636, EC 2.2.1.7). Catalysed by 1-deoxy-D-xylulose-5-phosphate synthase: dxs (HXW73_16635).
2. 1-Deoxy-D-xylulose 5-phosphate <=> 2-C-Methyl-D-erythritol 4-phosphate. 2-C-Methyl-D-erythritol 4-phosphate + NADP+ <=> 1-Deoxy-D-xylulose 5-phosphate + NADPH + H+ (R05688, EC 1.1.1.267). Catalysed by 1-deoxy-D-xylulose-5-phosphate reductoisomerase: HXW73_02495.
3. 2-C-Methyl-D-erythritol 4-phosphate <=> 4-(Cytidine 5'-diphospho)-2-C-methyl-D-erythritol. 2-C-Methyl-D-erythritol 4-phosphate + CTP <=> 4-(Cytidine 5'-diphospho)-2-C-methyl-D-erythritol + Diphosphate (R05633, EC 2.7.7.60). Catalysed by 2-C-methyl-D-erythritol 4-phosphate cytidylyltransferase: ispD (HXW73_13485).
4. 4-(Cytidine 5'-diphospho)-2-C-methyl-D-erythritol <=> 2-Phospho-4-(cytidine 5'-diphospho)-2-C-methyl-D-erythritol. 4-(Cytidine 5'-diphospho)-2-C-methyl-D-erythritol + ATP <=> 2-Phospho-4-(cytidine 5'-diphospho)-2-C-methyl-D-erythritol + ADP (R05634, EC 2.7.1.148). Catalysed by 4-diphosphocytidyl-2-C-methyl-D-erythritol kinase: ispE (HXW73_11630).
5. 2-Phospho-4-(cytidine 5'-diphospho)-2-C-methyl-D-erythritol <=> 2-C-Methyl-D-erythritol 2,4-cyclodiphosphate. 2-Phospho-4-(cytidine 5'-diphospho)-2-C-methyl-D-erythritol <=> 2-C-Methyl-D-erythritol 2,4-cyclodiphosphate + CMP (R05637, EC 4.6.1.12). Catalysed by 2-C-methyl-D-erythritol 2,4-cyclodiphosphate synthase: ispF (HXW73_13480).
6. 2-C-Methyl-D-erythritol 2,4-cyclodiphosphate <=> 1-Hydroxy-2-methyl-2-butenyl 4-diphosphate. 2-C-Methyl-D-erythritol 2,4-cyclodiphosphate + 2 Reduced ferredoxin <=> 1-Hydroxy-2-methyl-2-butenyl 4-diphosphate + H2O + 2 Oxidized ferredoxin (R08689, EC 1.17.7.1). Catalysed by (E)-4-hydroxy-3-methylbut-2-enyl-diphosphate synthase: ispG (HXW73_03045). Alternatively: 1-Hydroxy-2-methyl-2-butenyl 4-diphosphate + H2O + Oxidized flavodoxin <=> 2-C-Methyl-D-erythritol 2,4-cyclodiphosphate + Reduced flavodoxin (R10859, EC 1.17.7.3). Catalysed by (E)-4-hydroxy-3-methylbut-2-enyl-diphosphate synthase: ispG.
7. 1-Hydroxy-2-methyl-2-butenyl 4-diphosphate <=> Isopentenyl diphosphate. 1-Hydroxy-2-methyl-2-butenyl 4-diphosphate + 2 Reduced ferredoxin + 2 H+ <=> Isopentenyl diphosphate + 2 Oxidized ferredoxin + H2O (R05884, EC 1.17.7.4). Catalysed by 4-hydroxy-3-methylbut-2-en-1-yl diphosphate reductase: ispH (HXW73_15060).
8. Isopentenyl diphosphate <=> Dimethylallyl diphosphate. Reaction R01123. No gene is listed for this step.

Pimeloyl-ACP biosynthesis, BioC-BioH pathway, malonyl-ACP => pimeloyl-ACP (module M00572, partly present)
1. Malonyl-[acyl-carrier protein] <=> Malonyl-[acp] methyl ester. S-Adenosyl-L-methionine + Malonyl-[acyl-carrier protein] <=> S-Adenosyl-L-homocysteine + Malonyl-[acp] methyl ester (R09543, EC 2.1.1.197). Catalysed by malonyl-CoA O-methyltransferase: bioC (HXW73_02930).
2. Malonyl-[acp] methyl ester <=> 3-Ketoglutaryl-[acp] methyl ester. Malonyl-[acp] methyl ester + Malonyl-[acyl-carrier protein] <=> 3-Ketoglutaryl-[acp] methyl ester + CO2 + Acyl-carrier protein (R10115, EC 2.3.1.179, 2.3.1.41). Catalysed by 3-oxoacyl-[acyl-carrier-protein] synthase I: fabB, HXW73_16190; 3-oxoacyl-[acyl-carrier-protein] synthase II: fabF, HXW73_16205.
3. 3-Ketoglutaryl-[acp] methyl ester <=> 3-Hydroxyglutaryl-[acp] methyl ester. 3-Ketoglutaryl-[acp] methyl ester + NADPH + H+ <=> 3-Hydroxyglutaryl-[acp] methyl ester + NADP+ (R10116, EC 1.1.1.100). Catalysed by 3-oxoacyl-[acyl-carrier protein] reductase: HXW73_06000, fabG, HXW73_07970, HXW73_16320, HXW73_16325.
4. 3-Hydroxyglutaryl-[acp] methyl ester <=> Enoylglutaryl-[acp] methyl ester. 3-Hydroxyglutaryl-[acp] methyl ester <=> Enoylglutaryl-[acp] methyl ester + H2O (R10117, EC 4.2.1.59). Catalysed by 3-hydroxyacyl-[acyl-carrier-protein] dehydratase: fabZ.
5. Enoylglutaryl-[acp] methyl ester <=> Glutaryl-[acp] methyl ester. Reaction R10118. No gene is listed for this step.
6. Glutaryl-[acp] methyl ester <=> 3-Ketopimeloyl-[acp] methyl ester. Glutaryl-[acp] methyl ester + Malonyl-[acyl-carrier protein] <=> 3-Ketopimeloyl-[acp] methyl ester + CO2 + Acyl-carrier protein (R10119, EC 2.3.1.179, 2.3.1.41). Catalysed by 3-oxoacyl-[acyl-carrier-protein] synthase I: fabB, HXW73_16190; 3-oxoacyl-[acyl-carrier-protein] synthase II: fabF, HXW73_16205.
7. 3-Ketopimeloyl-[acp] methyl ester <=> 3-Hydroxypimeloyl-[acp] methyl ester. 3-Ketopimeloyl-[acp] methyl ester + NADPH + H+ <=> 3-Hydroxypimeloyl-[acp] methyl ester + NADP+ (R10120, EC 1.1.1.100). Catalysed by 3-oxoacyl-[acyl-carrier protein] reductase: HXW73_06000, fabG, HXW73_07970, HXW73_16320, HXW73_16325.
8. 3-Hydroxypimeloyl-[acp] methyl ester <=> Enoylpimeloyl-[acp] methyl ester. 3-Hydroxypimeloyl-[acp] methyl ester <=> Enoylpimeloyl-[acp] methyl ester + H2O (R10121, EC 4.2.1.59). Catalysed by 3-hydroxyacyl-[acyl-carrier-protein] dehydratase: fabZ.
9. Enoylpimeloyl-[acp] methyl ester <=> Pimeloyl-[acyl-carrier protein] methyl ester. Reaction R10122. No gene is listed for this step.
10. Pimeloyl-[acyl-carrier protein] methyl ester <=> Pimeloyl-[acyl-carrier protein]. Pimeloyl-[acyl-carrier protein] methyl ester + H2O <=> Pimeloyl-[acyl-carrier protein] + Methanol (R09725, EC 3.1.1.85). Catalysed by pimeloyl-[acyl-carrier protein] methyl ester esterase: HXW73_02935.

Lysine degradation, bacteria, L-lysine => glutarate => succinate/acetyl-CoA (module M00957, partly present)
1. L-Lysine <=> 5-Aminopentanamide. Reaction R00449. No gene is listed for this step.
2. 5-Aminopentanamide <=> 5-Aminopentanoate. Reaction R02273. No gene is listed for this step.
3. 5-Aminopentanoate <=> 5-Oxopentanoate. 5-Aminopentanoate + 2-Oxoglutarate <=> 5-Oxopentanoate + L-Glutamate (R02274, EC 2.6.1.48). Catalysed by 4-aminobutyrate aminotransferase / (S)-3-amino-2-methylpropionate transaminase / 5-aminovalerate transaminase: gabT (HXW73_03470).
4. 5-Oxopentanoate <=> Glutarate. 5-Oxopentanoate + NAD+ + H2O <=> Glutarate + NADH + H+ (R02401, EC 1.2.1.20). Catalysed by succinate-semialdehyde dehydrogenase / glutarate-semialdehyde dehydrogenase: HXW73_04035, HXW73_07395, HXW73_08000, HXW73_15865.
5. Glutarate + 2-Oxoglutarate <=> (S)-2-Hydroxyglutarate + Succinate. Reaction R12216. No gene is listed for this step.
6. (S)-2-Hydroxyglutarate <=> 2-Oxoglutarate. (S)-2-Hydroxyglutarate + Quinone <=> 2-Oxoglutarate + Hydroquinone (R12217, EC 1.1.5.13). Catalysed by (S)-2-hydroxyglutarate dehydrogenase: lhgO (HXW73_03500).
7. From the product of step 4: Glutarate <=> Glutaryl-CoA. Glutarate + Succinyl-CoA <=> Glutaryl-CoA + Succinate (R13035, EC 2.8.3.-). Catalysed by glutaryl-CoA transferase: HXW73_03485.
8. Glutaryl-CoA <=> Crotonoyl-CoA. Glutaryl-CoA + Electron-transferring flavoprotein <=> Crotonoyl-CoA + Reduced electron-transferring flavoprotein + CO2 (R02488, EC 1.3.8.6). Catalysed by glutaryl-CoA dehydrogenase: HXW73_03490, HXW73_17155.
